AGORA2 Staphylococcus aureus HIF003 B2N C: CoA synthesis
Organism: Staphylococcus aureus HIF003 B2N C
11 reactions and 11 genes.

reaction | equation | compartment | EC | gene rule | PMID
ACPS1: acyl-carrier protein synthase | apoprotein + CoA -> acyl carrier protein + H+ + adenosine 3,5-bismonophosphate(4-) | cytosol | 2.7.8.7 | SW1_RS11365 | -
MOHMT: 3-methyl-2-oxobutanoate hydroxymethyltransferase | 3-methyl-2-oxobutanoate + H2O + 5,10-Methylenetetrahydrofolate -> 2-Dehydropantoate + 5,6,7,8-Tetrahydrofolate | cytosol | 2.1.2.11 | 1156998.3.1987.peg | -
DPR: 2-dehydropantoate 2-reductase | 2-Dehydropantoate + H+ + NADPH -> NADP+ + (R)-Pantoate | cytosol | 1.1.1.169 | 1156998.3.1832.peg or 1156998.3.1988.peg | -
PANTS: pantothenate synthase | beta-alanine + ATP + (R)-Pantoate -> AMP + H+ + (R)-Pantothenate + Diphosphate | cytosol | 6.3.2.1 | 1156998.3.1986.peg | -
PNTK: Pantothenate Kinase | ATP + (R)-Pantothenate -> D-4-Phosphopantothenate + ADP + H+ | cytosol | 2.7.1.33 | 1156998.3.1518_8.peg | -
PPNCL3: Phosphopantothenate-Cysteine Ligase | D-4-Phosphopantothenate + ATP + L-cysteine -> N-((R)-4-Phosphopantothenoyl)-L-cysteine + AMP + H+ + Diphosphate | cytosol | 6.3.2.-, 6.3.2.5 | SW1_RS07080 | -
PPCDC: Phosphopantothenoylcysteine Decarboxylase | N-((R)-4-Phosphopantothenoyl)-L-cysteine + H+ -> CO2 + Pantetheine 4-phosphate | cytosol | 4.1.1.36 | 1156998.3.1234.peg or 1156998.3.621.peg | -
PTPAT: Phosphopantetheine Adenylyltransferase (Ec 2.7.7.3) | ATP + H+ + Pantetheine 4-phosphate -> Dephospho-CoA + Diphosphate | cytosol | - | 1156998.3.533_15.peg | -
DPCOAK: Dephospho Coenzyme A Kinase | ATP + Dephospho-CoA -> ADP + CoA + H+ | cytosol | 2.7.1.24 | 1156998.3.1098_12.peg | -
r0578: ATP:Pantothenate 4-Phosphotransferase | ATP + pantetheine <-> ADP + H+ + Pantetheine 4-phosphate | cytosol | 2.7.1.33 | 1156998.3.1518_8.peg | -
r0671: (R)-4-Phosphopantothenate:L-Cysteine Ligase Ec:6.3.2.5 | D-4-Phosphopantothenate + CTP + L-cysteine -> N-((R)-4-Phosphopantothenoyl)-L-cysteine + CMP + H+ + Diphosphate | cytosol | 6.3.2.5 | 1156998.3.621.peg | -

Genes: SW1_RS11365, 1156998.3.1098_12.peg, 1156998.3.1832.peg, 1156998.3.1988.peg, 1156998.3.1987.peg, 1156998.3.1986.peg, 1156998.3.1518_8.peg, 1156998.3.1234.peg, 1156998.3.621.peg, SW1_RS07080, 1156998.3.533_15.peg